# De Novo Triacylglycerol Biosynthesis TG(10:0/14:0/i-18:0) (SMP0108603, PW109645)

Organism: Bos taurus
Category: Metabolic

## Summary
A triglyceride (TG, triacylglycerol, TAG, or triacylglyceride) is an ester derived from glycerol and three fatty acids. Triglycerides are the main constituents of body fat in humans and other animals, as well as vegetable fat. They are also present in the blood to enable the bidirectional transference of adipose fat and blood glucose from the liver, and are a major component of human skin oils (Wikipedia). De novo biosynthesis of triglycerides is also known as the phosphatidic acid pathway, and it is mainly associated with the liver and adipose tissue. All membrane-localized enzymes are coloured dark green in the image. First, dihydroxyacetone phosphate (or glycerone phosphate) from glycolysis is used by the cytosolic enzyme glycerol-3-phosphate dehydrogenase [NAD(+)] to synthesize sn-glycerol 3-phosphate. Second, the mitochondrial outer membrane enzyme glycerol-3-phosphate acyltransferase esterifies an acyl-group to the sn-1 position of sn-glycerol 3-phosphate to form 1-acyl-sn-glycerol 3-phosphate (lysophosphatidic acid or LPA). The next three steps are localized to the endoplasmic reticulum membrane. The enzyme 1-acyl-sn-glycerol-3-phosphate acyltransferase converts LPA into phosphatidic acid (1,2-diacyl-sn-glycerol 3-phosphate) by esterifying an acyl-group to the sn-2 position of the glycerol backbone. Next, magnesium-dependent phosphatidate phosphatase catalyzes the conversion of phosphatidic acid into diacylglycerol. Last, the enzyme diacylglycerol O-acyltransferase synthesizes triacylglycerol from diacylglycerol and a fatty acyl-CoA.

## Reactions and transport
1. NADH + Dihydroxyacetone phosphate + Hydrogen Ion => NAD + Glycerol 3-phosphate; enzyme: Glycerol-3-phosphate dehydrogenase [NAD(+)], cytoplasmic (GPD1)
2. Decanoyl-CoA + Glycerol 3-phosphate => Coenzyme A + LPA(10:0/0:0); enzyme: Dihydroxyacetone phosphate acyltransferase (GNPAT)
3. Transport: LPA(10:0/0:0) [Mitochondrial Outer Membrane] => LPA(10:0/0:0) [Endoplasmic Reticulum Membrane]
4. LPA(10:0/0:0) + Tetradecanoyl-CoA => Coenzyme A + PA(10:0/14:0); enzyme: 1-acyl-sn-glycerol-3-phosphate acyltransferase alpha (AGPAT1)
5. PA(10:0/14:0) + Water => DG(10:0/14:0/0:0) + Phosphate; enzyme: Lipin 1 (LPIN1)
6. DG(10:0/14:0/0:0) + Isooctadecanoyl-CoA => Coenzyme A + TG(10:0/14:0/i-18:0); enzyme: Diacylglycerol O-acyltransferase 1 (DGAT1)

## Linked pathways
Glycolysis via Dihydroxyacetone phosphate

## Proteins
Glycerol-3-phosphate dehydrogenase [NAD(+)], cytoplasmic (GPD1, Q5EA88); Dihydroxyacetone phosphate acyltransferase (GNPAT, A4IF87); Lipin 1 (LPIN1, E1BPE8); Diacylglycerol O-acyltransferase 1 (DGAT1, Q8MK44); 1-acyl-sn-glycerol-3-phosphate acyltransferase alpha (AGPAT1, Q95JH2)

## Metabolites
Coenzyme A; DG(10:0/14:0/0:0); Decanoyl-CoA; Dihydroxyacetone phosphate; Glycerol 3-phosphate; Hydrogen Ion; Isooctadecanoyl-CoA; LPA(10:0/0:0); NAD; NADH; PA(10:0/14:0); Phosphate; TG(10:0/14:0/i-18:0); Tetradecanoyl-CoA; Water